One subsystem of GCA_000018045.1 (dienerlab/2026_strain_course), a genome-scale metabolic model of an organism or community that the file does not name: 4 reactions and 1 gene.

1. S-Adenosyl-L-homocysteine homocysteinylribohydrolase, EC 3.2.2.9
   H2O + S-Adenosyl-homocysteine <-> Adenine + S-Ribosylhomocysteine  (cytosol)
   Genes: CP000822_1_2666
   KEGG R00194; MetaNetX MNXR95625

2. Methylthioadenosine methylthioribohydrolase, EC 3.2.2.9
   H2O + 5-Methylthioadenosine <-> Adenine + 5-Methylthio-D-ribose  (cytosol)
   Genes: CP000822_1_2666
   KEGG R01401; MetaNetX MNXR101744

3. 5'-deoxyadenosine nuclosidase, EC 3.2.2.9
   H2O + 5'-Deoxyadenosine <-> Adenine + 5'-deoxyribose  (cytosol)
   Genes: CP000822_1_2666
   MetaNetX MNXR95069

4. 5'-deoxyadenosine nuclosidase, EC 3.2.2.9
   H2O + 5'-Deoxyadenosine <-> Adenine + 5-Deoxy-D-ribose  (cytosol)
   Genes: CP000822_1_2666
   MetaNetX MNXR95069

Subsystem: S-methyl-5'-thioadenosine degradation IV